Unassigned in Listeria monocytogenes
Subsystem of Listeria_monocytogenes_SLCC_7179 (opencobra/cobratoolbox), a genome-scale metabolic model of Listeria monocytogenes. It holds 3 reactions and 3 genes.

1. ATP:(R)-glycerate 3-phosphotransferase Glycine, serine and threonine metabolism EC:2.7.1.31 (r0339)
   ATP + D-glycerate → H+ + ADP + 3-Phospho-D-glycerate  (cytosol)
   Genes: 879090.7.peg.2817 or 879090.7.peg.2721

2. Isocitrate:NADP+ oxidoreductase (decarboxylating) Citrate cycle (TCA cycle) EC:1.1.1.42 (r0422)
   NADP+ + Isocitrate ⇌ H+ + NADPH + oxalatosuccinate(3-)  (cytosol)
   Genes: 879090.7.peg.1543

3. Oxalosuccinate:NADP+ oxidoreductase (decarboxylating) Citrate cycle (TCA cycle) EC:1.1.1.42 (r0082)
   H+ + oxalatosuccinate(3-) → CO2 + 2-Oxoglutarate  (cytosol)
   Genes: 879090.7.peg.1543